The Consensus Genome-Scale Metabolic Model of Yeast (hongzhonglu/digital_cell_course): Arginine biosynthesis
Organism: Saccharomyces cerevisiae S288C
10 reactions and 8 genes.

reaction | equation | compartment | EC | gene rule | PMID
acetylglutamate kinase | ATP + N-acetyl-L-glutamate -> ADP + N-acetyl-L-gamma-glutamyl phosphate | mitochondrion | 1.2.1.38, 2.7.2.8 | ARG56 [YER069W] | -
N-acetyl-g-glutamyl-phosphate reductase | H+ + N-acetyl-L-gamma-glutamyl phosphate + NADPH -> 2-acetamido-5-oxopentanoate + NADP(+) + phosphate | mitochondrion | 1.2.1.38, 2.7.2.8 | ARG56 [YER069W] | -
acteylornithine transaminase | 2-acetamido-5-oxopentanoate + L-glutamate -> 2-oxoglutarate + N(2)-acetyl-L-ornithine | mitochondrion | 2.6.1.11 | ARG8 [YOL140W] | -
ornithine transacetylase | L-glutamate + N(2)-acetyl-L-ornithine -> N-acetyl-L-glutamate + ornithine | mitochondrion | 2.3.1.1, 2.3.1.35 | ARG7 [YMR062C] | -
allophanate hydrolase | 3 H+ + H2O + urea-1-carboxylic acid -> 2 ammonium + 2 carbon dioxide | cytoplasm | 3.5.1.54, 6.3.4.6 | DUR12 [YBR208C] | -
arginase | H2O + L-arginine -> ornithine + urea | cytoplasm | 3.5.3.1 | CAR1 [YPL111W] | -
ornithine carbamoyltransferase | carbamoyl phosphate + ornithine -> H+ + L-citrulline + phosphate | cytoplasm | 2.1.3.3 | ARG3 [YJL088W] | -
argininosuccinate synthase | ATP + L-aspartate + L-citrulline <-> (N(omega)-L-arginino)succinic acid + AMP + diphosphate + H+ | cytoplasm | 6.3.4.5 | ARG1 [YOL058W] | 35347
argininosuccinate lyase | (N(omega)-L-arginino)succinic acid <-> fumarate + L-arginine | cytoplasm | 4.3.2.1 | ARG4 [YHR018C] | -
urea carboxylase | ATP + bicarbonate + urea -> ADP + H+ + phosphate + urea-1-carboxylic acid | cytoplasm | 3.5.1.54, 6.3.4.6 | DUR12 [YBR208C] | -